BiGG (Jingyi-Cai/OptME): Glycine, serine, alanine, and threonine metabolism
Organism: an organism or community that the file does not name
13 reactions.
The model file names no subsystems; reactions are grouped by the subsystem or pathway that their identifiers have in BiGG, VMH, KEGG or MetaCyc, so a group may be only a fragment of its pathway.

1. RE2117 (RE2117M)
   C20:4-CoA + Glycine <-> N-arachidonoylglycinate + CoA + H+  (mitochondrion)

2. Glycine N-Acyltransferase (RE2428M)
   2-Methylbutanoyl-CoA + Glycine <-> 2-methylbutyrylglycine + CoA + H+  (mitochondrion)

3. Formation of Propionyl-Glycine (PPIOGLYc)
   Glycine + Propanoyl-CoA <-> CoA + H+ + Propionyl-Glycine  (mitochondrion)

4. Formation of Tiglylglycine (TIGGLYc)
   Trans-2-Methylbut-2-enoyl-CoA + Glycine <-> CoA + H+ + Tiglyl Glycine  (mitochondrion)

5. Formation of Hexanoyl-Glycine (HEXGLYc)
   Glycine + Hexanoyl-CoA (n-C6:0CoA) -> CoA + H+ + Hexanoyl-Glycine  (cytosol)

6. Formation of Suberyl-Glycine (SUBGLYc)
   Glycine + Suberyl-CoA; octadioyl-CoA -> CoA + H+ + Suberyl-Glycine  (cytosol)

7. N, N-Dimethylglycine:Electron-Transfer Flavoprotein Oxidoreductase (Demethylating) (HMR_4700)
   N,N-Dimethylglycine + H2O + NADP+ -> Formaldehyde + H+ + NADPH + Sarcosine  (cytosol)

8. Glycine N-Acyltransferase (RE2111M)
   3-Methylbut-2-enoyl-CoA + Glycine <-> 3-methylcrotonoylglycine + CoA + H+  (mitochondrion)

9. Glycine N-Acyltransferase (RE2427M), EC 2.3.1.13
   Glycine + Isovaleryl-CoA <-> Isovalerylglycine + CoA + H+  (mitochondrion)

10. Glycine N-Acyltransferase (RE2429M)
   Glycine + Isobutyryl-CoA <-> Isobutyrylglycine + CoA + H+  (mitochondrion)

11. Acetylation of Glycine (GLYACm)
   Acetyl-CoA + Glycine -> Acetyl-Glycine + CoA + H+  (mitochondrion)

12. Acetylation of Threonine (THRACm)
   Acetyl-CoA + L-Threonine -> Acetyl-Threonine + CoA + H+  (mitochondrion)

13. Acetylation of Homoserine (ACHOMm)
   Acetyl-CoA + L-Homoserine -> Acetylhomoserine + CoA + H+  (mitochondrion)